# Cardiolipin Biosynthesis CL(16:0/16:0/20:2(11Z,14Z)/20:5(5Z,8Z,11Z,14Z,17Z)) (SMP0223411)

Organism: Homo sapiens
Category: Metabolite Pathway / Metabolic

## Summary
Cardiolipin (CL) is an important component of the inner mitochondrial membrane where it constitutes about 20% of the total lipid composition. It is essential for the optimal function of numerous enzymes that are involved in mitochondrial energy metabolism (Wikipedia). Cardiolipin biosynthesis occurs mainly in the mitochondria, but there also exists an alternative synthesis route for CDP-diacylglycerol that takes place in the endoplasmic reticulum. This second route may supplement this pathway. All membrane-localized enzymes are coloured dark green in the image. First, dihydroxyacetone phosphate (or glycerone phosphate) from glycolysis is used by the cytosolic enzyme glycerol-3-phosphate dehydrogenase [NAD(+)] to synthesize sn-glycerol 3-phosphate. Second, the mitochondrial outer membrane enzyme glycerol-3-phosphate acyltransferase esterifies an acyl-group to the sn-1 position of sn-glycerol 3-phosphate to form 1-acyl-sn-glycerol 3-phosphate (lysophosphatidic acid or LPA). Third, the enzyme 1-acyl-sn-glycerol-3-phosphate acyltransferase converts LPA into phosphatidic acid (PA or 1,2-diacyl-sn-glycerol 3-phosphate) by esterifying an acyl-group to the sn-2 position of the glycerol backbone. PA is then transferred to the inner mitochondrial membrane to continue cardiolipin synthesis. Fourth, magnesium-dependent phosphatidate cytidylyltransferase catalyzes the conversion of PA into CDP-diacylglycerol. Fifth, CDP-diacylglycerol--glycerol-3-phosphate 3-phosphatidyltransferase synthesizes phosphatidylglycerophosphate (PGP). Sixth, phosphatidylglycerophosphatase and protein-tyrosine phosphatase dephosphorylates PGP to form phosphatidylglycerol (PG). Last, cardiolipin synthase catalyzes the synthesis of cardiolipin by transferring a phosphatidyl group from a second CDP-diacylglycerol to PG. It requires a divalent metal cation cofactor.

## Proteins
Glycerol-3-phosphate dehydrogenase [NAD(+)], cytoplasmic (GPD1, P21695); 1-Acyl-sn-glycerol-3-phosphate acyltransferase epsilon (AGPAT5, Q9NUQ2); Phosphatidate cytidylyltransferase 2 (CDS2, O95674); CDP-diacylglycerol--glycerol-3-phosphate 3-phosphatidyltransferase, mitochondrial (PGS1, Q32NB8); Phosphatidylglycerophosphatase and protein-tyrosine phosphatase 1 (PTPMT1, Q8WUK0); Cardiolipin synthase (CRLS1, Q9UJA2); Glycerol-3-phosphate acyltransferase

## Genes in the diagram
GPAM

## Metabolites
CDP-DG(14:0/14:0); CDP-DG(16:0/14:0); Coenzyme A; Cytidine monophosphate; Cytidine triphosphate; Dihydroxyacetone phosphate; Glycerol 3-phosphate; Hydrogen Ion; LysoPA(16:0/0:0); NAD; NADH; Oleoyl-CoA; PA(16:0/14:0); PG(16:0/16:0); PGP(16:0/14:0); Phosphate; Pyrophosphate; Tetradecanoyl-CoA ; Water

## Reactions among these elements
1. Dihydroxyacetone phosphate + NADH => Glycerol 3-phosphate + NAD; catalysed by Glycerol-3-phosphate dehydrogenase [NAD(+)], cytoplasmic (GPD1)

## References
PMID 16678169, PMID 21173190, PMID 22409430, PMID 18238778, PMID 16460752, PMID 24549054, PMID 7772607, PMID 14702039, PMID 17974005